One subsystem of Model Exported from COBRA Toolbox (hongzhonglu/yeast_GEM_multi_omics_analysis), a genome-scale metabolic model of Saccharomyces cerevisiae S288C: 18 reactions and 24 genes.

reaction | equation | compartment | EC | gene rule | PMID
citrate to cis-aconitate(3-), cytoplasmic | citrate ⇌ cis-aconitate + H2O | cytoplasm | - | ACO1 [YLR304C] | -
cis-aconitate(3-) to isocitrate | cis-aconitate + H2O ⇌ isocitrate | cytoplasm | - | ACO1 [YLR304C] | -
isocitrate dehydrogenase (NADP) | isocitrate + NADP(+) ⇌ 2-oxoglutarate + carbon dioxide + NADPH | cytoplasm | - | IDP2 [YLR174W] | -
fumarase, cytoplasmic | fumarate + H2O ⇌ (S)-malate | cytoplasm | - | FUM1 [YPL262W] | -
malate dehydrogenase, cytoplasmic | (S)-malate + NAD ⇌ H+ + NADH + oxaloacetate | cytoplasm | - | MDH2 [YOL126C] | -
malate dehydrogenase, peroxisomal | (S)-malate + NAD ⇌ H+ + NADH + oxaloacetate | cytoplasm | - | MDH3 [YDL078C] | -
citrate synthase, peroxisomal | acetyl-CoA + H2O + oxaloacetate → citrate + coenzyme A + H+ | cytoplasm | - | CIT2 [YCR005C] | -
cis-aconitate(3-) to isocitrate | cis-aconitate + H2O ⇌ isocitrate | cytoplasm | - | ACO1 [YLR304C] | -
isocitrate dehydrogenase (NAD+) | isocitrate + NAD → 2-oxoglutarate + carbon dioxide + NADH | cytoplasm | - | IDH1 [YNL037C] and IDH2 [YOR136W] | -
oxoglutarate dehydrogenase (lipoamide) | 2-oxoglutarate + H+ + lipoamide → carbon dioxide + S(8)-succinyldihydrolipoamide | cytoplasm | - | (KGD2 [YDR148C] and LPD1 [YFL018C] and KGD1 [YIL125W] and KGD4 [YFR049W]) or (KGD2 [YDR148C] and LPD1 [YFL018C] and KGD1 [YIL125W]) | -
oxoglutarate dehydrogenase (dihydrolipoamide S-succinyltransferase) | coenzyme A + S(8)-succinyldihydrolipoamide → dihydrolipoamide + succinyl-CoA | cytoplasm | - | (KGD2 [YDR148C] and LPD1 [YFL018C] and KGD1 [YIL125W] and KGD4 [YFR049W]) or (KGD2 [YDR148C] and LPD1 [YFL018C] and KGD1 [YIL125W]) | -
succinate-CoA ligase (ADP-forming) | ADP + phosphate + succinyl-CoA → ATP + coenzyme A + succinate | cytoplasm | - | LSC2 [YGR244C] and LSC1 [YOR142W] | -
succinate dehydrogenase (ubiquinone-6) | succinate + ubiquinone-6 ⇌ fumarate + ubiquinol-6 | cytoplasm | - | (SDH4 [YDR178W] and SDH9 [YJL045W] and SDH3 [YKL141W] and SDH2 [YLL041C]) or (SDH4 [YDR178W] and SDH3 [YKL141W] and SDH1 [YKL148C] and SDH2 [YLL041C]) or (SHH4 [YLR164W] and SDH9 [YJL045W] and SDH3 [YKL141W] and SDH2 [YLL041C]) | -
fumarase | fumarate + H2O ⇌ (S)-malate | cytoplasm | - | FUM1 [YPL262W] | -
malate dehydrogenase | (S)-malate + NAD ⇌ H+ + NADH + oxaloacetate | cytoplasm | - | MDH1 [YKL085W] | -
citrate synthase | acetyl-CoA + H2O + oxaloacetate → citrate + coenzyme A + H+ | cytoplasm | - | CIT1 [YNR001C] or CIT3 [YPR001W] | -
citrate to cis-aconitate(3-) | citrate ⇌ cis-aconitate + H2O | cytoplasm | - | ACO1 [YLR304C] | -
isocitrate dehydrogenase | isocitrate + NADP(+) → 2-oxoglutarate + carbon dioxide + NADPH | cytoplasm | - | IDP1 [YDL066W] | -

Genes: ACO1, CIT1, CIT3, CIT2, FUM1, IDH1, IDH2, IDP2, MDH1, MDH2, MDH3, KGD2, LPD1, KGD1, KGD4, SDH4, SDH9, SDH3, SDH2, SDH1, SHH4, LSC2, LSC1, IDP1

Subsystem: Citrate cycle (TCA cycle)